Cardiolipin Biosynthesis CL(16:0/20:3(11Z,14Z,17Z)/20:3(11Z,14Z,17Z)/18:1(9Z)) (SMP0207299)

Organism: Homo sapiens
Category: Metabolic

Description
Cardiolipin (CL) is an important component of the inner mitochondrial membrane where it constitutes about 20% of the total lipid composition. It is essential for the optimal function of numerous enzymes that are involved in mitochondrial energy metabolism (Wikipedia). Cardiolipin biosynthesis occurs mainly in the mitochondria, but there also exists an alternative synthesis route for CDP-diacylglycerol that takes place in the endoplasmic reticulum. This second route may supplement this pathway. All membrane-localized enzymes are coloured dark green in the image. First, dihydroxyacetone phosphate (or glycerone phosphate) from glycolysis is used by the cytosolic enzyme glycerol-3-phosphate dehydrogenase [NAD(+)] to synthesize sn-glycerol 3-phosphate. Second, the mitochondrial outer membrane enzyme glycerol-3-phosphate acyltransferase esterifies an acyl-group to the sn-1 position of sn-glycerol 3-phosphate to form 1-acyl-sn-glycerol 3-phosphate (lysophosphatidic acid or LPA). Third, the enzyme 1-acyl-sn-glycerol-3-phosphate acyltransferase converts LPA into phosphatidic acid (PA or 1,2-diacyl-sn-glycerol 3-phosphate) by esterifying an acyl-group to the sn-2 position of the glycerol backbone. PA is then transferred to the inner mitochondrial membrane to continue cardiolipin synthesis. Fourth, magnesium-dependent phosphatidate cytidylyltransferase catalyzes the conversion of PA into CDP-diacylglycerol. Fifth, CDP-diacylglycerol--glycerol-3-phosphate 3-phosphatidyltransferase synthesizes phosphatidylglycerophosphate (PGP). Sixth, phosphatidylglycerophosphatase and protein-tyrosine phosphatase dephosphorylates PGP to form phosphatidylglycerol (PG). Last, cardiolipin synthase catalyzes the synthesis of cardiolipin by transferring a phosphatidyl group from a second CDP-diacylglycerol to PG. It requires a divalent metal cation cofactor.

Proteins
Glycerol-3-phosphate dehydrogenase [NAD(+)], cytoplasmic (GPD1, P21695); 1-Acyl-sn-glycerol-3-phosphate acyltransferase epsilon (AGPAT5, Q9NUQ2); Phosphatidate cytidylyltransferase 2 (CDS2, O95674); CDP-diacylglycerol--glycerol-3-phosphate 3-phosphatidyltransferase, mitochondrial (PGS1, Q32NB8); Phosphatidylglycerophosphatase and protein-tyrosine phosphatase 1 (PTPMT1, Q8WUK0); Cardiolipin synthase (CRLS1, Q9UJA2); Glycerol-3-phosphate acyltransferase

Genes in the diagram
GPAM

Metabolites
Coenzyme A; Cytidine monophosphate; Cytidine triphosphate; Dihydroxyacetone phosphate; Eicosatrienoyl-CoA; Glycerol 3-phosphate; Hydrogen Ion; LysoPA(16:0/0:0); NAD; NADH; PG(16:0/16:0); Phosphate; Pyrophosphate; Water

Reactions among these elements
1. Dihydroxyacetone phosphate + NADH => Glycerol 3-phosphate + NAD; catalysed by Glycerol-3-phosphate dehydrogenase [NAD(+)], cytoplasmic (GPD1)

References
PMID 16678169, PMID 21173190, PMID 22409430, PMID 18238778, PMID 16460752, PMID 24549054, PMID 7772607, PMID 14702039, PMID 17974005